One subsystem of EMBL GEMs Prevotella bivia DSM 20514, a genome-scale metabolic model of Prevotella bivia DSM 20514: 4 reactions and 1 gene.
The model file names no subsystems; reactions are grouped by the subsystem or pathway that their identifiers have in BiGG, VMH, KEGG or MetaCyc, so a group may be only a fragment of its pathway.

- 2,3-Dihydrodipicolinate + H+ + NADH ⇌ NAD+ + 2,3,4,5-Tetrahydrodipicolinate in the cytosol. Dihydrodipicolinate reductase (NADH) reversible (EC 1.3.1.26), encoded by dapB [WP_004336451_1].
- Acetyl-CoA + H2O + 2,3,4,5-Tetrahydrodipicolinate → CoA + N-Acetyl-L-2-amino-6-oxopimelate in the cytosol. L-2,3,4,5-tetrahydrodipicolinate N2-acetyltransferase (EC 2.3.1.89), no gene assigned.
- L-Glutamate + N-Acetyl-L-2-amino-6-oxopimelate ⇌ 2-Oxoglutarate + N6-Acetyl-LL-2,6-diaminoheptanedioate in the cytosol. E N-acetyl-L,L-diaminopimelate aminotransferase (EC 2.6.1.-), no gene assigned.
- H2O + N6-Acetyl-LL-2,6-diaminoheptanedioate ⇌ LL-2,6-Diaminoheptanedioate + Acetate in the cytosol. N-acetyl-L,L-diaminopimelate deacetylase (EC 3.5.1.47), no gene assigned.

Subsystem: Lysine biosynthesis